Butanoate metabolism in Archaeoglobus fulgidus (strain ATCC 49558 / VC-16 / DSM 4304 / JCM 9628 / NBRC 100126)
Subsystem of Path2Models BMID000000140871, a genome-scale metabolic model of Archaeoglobus fulgidus (strain ATCC 49558 / VC-16 / DSM 4304 / JCM 9628 / NBRC 100126). It holds 20 reactions and 58 genes.
The model assigns no subsystems; reactions are grouped by the KEGG pathway of their KEGG reaction, so a group may be only a fragment of its pathway. Arrows are two-way because the pipeline did not curate directions.

1. acetyl-CoA:acetoacetyl-CoA C-acetyltransferase (thioester-hydrolysing, carboxymethyl-forming) (MNXR2982_i), EC 2.3.3.10, 4.1.3.5
   H(+) + CoA + (3S)-3-hydroxy-3-methylglutaryl-CoA(5-) <=> acetoacetyl-CoA(4-) + H2O + acetyl-CoA(4-)  (intracellular)
   Genes: AF_RS12180 [AF2415]

2. Acetyl-CoA:acetyl-CoA C-acetyltransferase (MNXR341_i), EC 2.3.1.16, 2.3.1.9
   CoA + acetoacetyl-CoA(4-) <=> 2 acetyl-CoA(4-)  (intracellular)
   Genes: AF_RS00080 [AF0018] or AF_RS00655 [AF0133] or AF_RS01430 [AF0283] or AF_RS02225 [AF0438] or AF_RS04900 [AF0968] or AF_RS05210 [AF1028] or AF_RS12185 [AF2416]

3. pyruvate:ferredoxin 2-oxidoreductase (CoA-acetylating) (MNXR56605_i), EC 1.2.7.-, 1.2.7.1
   H(+) + CO(2) + reduced ferredoxin + acetyl-CoA(4-) <=> CoA + oxidized ferredoxin + pyruvate  (intracellular)
   Genes: AF_RS08545 [AF1699] or AF_RS08550 [AF1700] or AF_RS08555 [AF1701] or AF_RS08560 [AF1702] or AF_RS10325 [AF2052] or AF_RS10330 [AF2053] or AF_RS10335 [AF2054] or AF_RS10340 [AF2055] or AF_RS07310 [AF1449] or AF_RS11175 [AF2220] or MetaCyc_GJBC_1734_MONOMER or MetaCyc_GJBC_1735_MONOMER or MetaCyc_GJBC_1736_MONOMER or MetaCyc_GJBC_1733_MONOMER

4. pyruvate:pyruvate acetaldehydetransferase (decarboxylating) (MNXR392_i), EC 2.2.1.6, 4.1.3.18
   H(+) + 2 pyruvate <=> CO(2) + 2-acetyllactate  (intracellular)
   Genes: ilvN [AF1719] or AF_RS08655 [AF1720] or AF_RS08950 [AF1780] or AF_RS10135 [AF2015] or AF_RS10570 [AF2100] or MetaCyc_GJBC_1706_MONOMER or MetaCyc_GJBC_1815_MONOMER or MetaCyc_GJBC_2056_MONOMER or MetaCyc_GJBC_2144_MONOMER or MetaCyc_GJBC_1754_MONOMER or MetaCyc_GJBC_1755_MONOMER

5. Glutaconyl-1-CoA carboxy-lyase (MNXR8533_i), EC 1.3.8.6, 4.1.1.70
   H(+) + trans-glutaconyl-CoA <=> CO(2) + crotonoyl-CoA(4-)  (intracellular)
   Genes: MetaCyc_GJBC_1013_MONOMER

6. Butanoyl-CoA:oxygen 2-oxidoreductase (MNXR54960_i), EC 1.3.3.6, 1.3.8.1, 1.3.8.7, 1.3.99.-, 1.3.99.2, 1.3.99.3
   H(+) + crotonoyl-CoA(4-) + FADH2 <=> H(+) + butanoyl-CoA + FAD  (intracellular)
   Genes: AF_RS02535 [AF0498] or AF_RS04880 [AF0964]

7. Butanoyl-CoA:(acceptor) 2,3-oxidoreductase (MNXR410_i), EC 1.3.1.44, 1.3.8.1, 1.3.99.2
   H(+) + NADH(2-) + crotonoyl-CoA(4-) <=> butanoyl-CoA + NAD(+)  (intracellular)
   Genes: AF_RS02535 [AF0498] or AF_RS04880 [AF0964]

8. Butanoyl-CoA:acetate CoA-transferase (MNXR980_i), EC 2.8.3.8
   acetyl-CoA(4-) + butyrate <=> butanoyl-CoA + acetate  (intracellular)
   Genes: MetaCyc_GJBC_1169_MONOMER

9. (E)-Glutaconate CoA-transferase (MNXR59581_i), EC 2.8.3.12
   H(+) + 2-hydroxyglutarate(2-) + acetyl-CoA(4-) <=> acetate + 2-Hydroxyglutaryl-CoA  (intracellular)
   Genes: AF_RS06075 [AF1199]

10. R03937 (MNXR59568_i), EC 4.2.1.-
   4 H(+) + H2O + trans-glutaconyl-CoA <=> 3 H(+) + 2-Hydroxyglutaryl-CoA  (intracellular)
   Genes: MetaCyc_GJBC_1993_MONOMER or MetaCyc_GJBC_1994_MONOMER

11. acetyl-CoA: 4-hydroxybutanoate CoA transferase (MNXR16028_i), EC 2.8.3.-
   acetyl-CoA(4-) + 4-hydroxybutyrate <=> 4-hydroxybutyryl-CoA(4-) + acetate  (intracellular)
   Genes: MetaCyc_GJBC_1169_MONOMER or MetaCyc_GJBC_1889_MONOMER

12. 4-hydroxybutanoyl-CoA hydro-lyase (MNXR9004_i), EC 4.2.1.120
   H2O + vinylacetyl-CoA(4-) <=> 4-hydroxybutyryl-CoA(4-)  (intracellular)
   Genes: AF_RS01705 [AF0333]

13. (S)-3-Hydroxybutanoyl-CoA:NAD+ oxidoreductase (MNXR2899_i), EC 1.1.1.157, 1.1.1.211, 1.1.1.35
   H(+) + NADH(2-) + acetoacetyl-CoA(4-) <=> (S)-3-hydroxybutanoyl-CoA(4-) + NAD(+)  (intracellular)
   Genes: AF_RS06030 [AF1190] or AF_RS01440 [AF0285]

14. (S)-3-Hydroxybutanoyl-CoA:NADP+ oxidoreductase (MNXR5688_i), EC 1.1.1.157, 1.1.1.35
   H(+) + acetoacetyl-CoA(4-) + NADPH <=> (S)-3-hydroxybutanoyl-CoA(4-) + NADP(+)  (intracellular)
   Genes: AF_RS06030 [AF1190] or AF_RS01440 [AF0285]

15. (S)-3-Hydroxybutanoyl-CoA hydro-lyase (MNXR1863_i), EC 4.2.1.-, 4.2.1.116, 4.2.1.17, 4.2.1.55
   H2O + crotonoyl-CoA(4-) <=> (S)-3-hydroxybutanoyl-CoA(4-)  (intracellular)
   Genes: AF_RS01440 [AF0285] or AF_RS02210 [AF0435] or MetaCyc_GJBC_446_MONOMER or MetaCyc_GJBC_701_MONOMER or MetaCyc_GJBC_985_MONOMER or MetaCyc_GJBC_1675_MONOMER or MetaCyc_GJBC_2481_MONOMER

16. (3R)-3-Hydroxybutanoyl-CoA hydro-lyase (MNXR154_i), EC 1.1.1.36, 4.2.1.55
   H2O + crotonoyl-CoA(4-) <=> (R)-3-hydroxybutanoyl-CoA(4-)  (intracellular)
   Genes: AF_RS02210 [AF0435]

17. Vinylacetyl-CoA delta3-delta2-isomerase (MNXR6253_i), EC 5.3.3.3
   crotonoyl-CoA(4-) <=> vinylacetyl-CoA(4-)  (intracellular)
   Genes: AF_RS01705 [AF0333]

18. Acetyl-CoA:formate C-acetyltransferase (MNXR4175_i), EC 1.97.1.4, 2.3.1.54
   CoA + pyruvate <=> acetyl-CoA(4-) + formate  (intracellular)
   Genes: AF_RS07310 [AF1449] or AF_RS08545 [AF1699] or AF_RS08550 [AF1700] or AF_RS08555 [AF1701] or AF_RS08560 [AF1702] or AF_RS10325 [AF2052] or AF_RS10330 [AF2053] or AF_RS10335 [AF2054] or AF_RS10340 [AF2055] or AF_RS11175 [AF2220] or MetaCyc_GJBC_1480_MONOMER or MetaCyc_GJBC_1481_MONOMER

19. Acetoacetate:CoA ligase (AMP-forming) (MNXR302_i), EC 6.2.1.16
   diphosphate(3-) + acetoacetyl-CoA(4-) + AMP <=> CoA + acetoacetate + ATP  (intracellular)
   Genes: AF_RS00980 [AF0197]

20. Succinate:ubiquinone oxidoreductase (MNXR35686_i), EC 1.3.5.1
   succinate(2-) + Ubiquinone <=> Ubiquinol + fumarate(2-)  (intracellular)
   Genes: AF_RS03455 [AF0681] or AF_RS03460 [AF0682] or AF_RS03465 [AF0683] or AF_RS03470 [AF0684] or AF_RS07385 [AF1463]

Genes: AF_RS08545, AF_RS08550, AF_RS08555, AF_RS08560, AF_RS10325, AF_RS10330, AF_RS10335, AF_RS10340, AF_RS07310, AF_RS11175, MetaCyc_GJBC_1734_MONOMER, MetaCyc_GJBC_1735_MONOMER, MetaCyc_GJBC_1736_MONOMER, MetaCyc_GJBC_1733_MONOMER, AF_RS02535, AF_RS04880, AF_RS00080, AF_RS00655, AF_RS01430, AF_RS02225, AF_RS04900, AF_RS05210, AF_RS12185, AF_RS12180, ilvN, AF_RS08655, AF_RS08950, AF_RS10135, AF_RS10570, MetaCyc_GJBC_1706_MONOMER, MetaCyc_GJBC_1815_MONOMER, MetaCyc_GJBC_2056_MONOMER, MetaCyc_GJBC_2144_MONOMER, MetaCyc_GJBC_1754_MONOMER, MetaCyc_GJBC_1755_MONOMER, AF_RS06030, AF_RS01440, MetaCyc_GJBC_1480_MONOMER, MetaCyc_GJBC_1481_MONOMER, AF_RS02210, AF_RS00980, AF_RS01705, AF_RS06075, AF_RS03455, AF_RS03460, AF_RS03465, AF_RS03470, AF_RS07385, MetaCyc_GJBC_446_MONOMER, MetaCyc_GJBC_701_MONOMER, MetaCyc_GJBC_985_MONOMER, MetaCyc_GJBC_1675_MONOMER, MetaCyc_GJBC_2481_MONOMER, MetaCyc_GJBC_1993_MONOMER, MetaCyc_GJBC_1994_MONOMER, MetaCyc_GJBC_1169_MONOMER, MetaCyc_GJBC_1889_MONOMER, MetaCyc_GJBC_1013_MONOMER